sucrose biosynthesis I (from photosynthesis) in an organism or community that the file does not name
Subsystem of CFT073 (PaulineGHG/aucomana), a genome-scale metabolic model of an organism or community that the file does not name. It holds 5 reactions and 12 genes.

- β-D-fructose 1,6-bisphosphate <-> glycerone phosphate + D-glyceraldehyde 3-phosphate in the cytosol. Fructose-bisphosphate aldolase class II, encoded by (c3503) or (c4284) or (c2623) or (c4483) or (c2177).
- D-glyceraldehyde 3-phosphate + phosphate + NAD+ <-> H+ + 3-phospho-D-glyceroyl phosphate + NADH in the cytosol. Glyceraldehyde 3-phosphate dehydrogenase A, encoded by (c1843) or (c2184).
- 3-phospho-D-glycerate + ATP <-> 3-phospho-D-glyceroyl phosphate + ADP in the cytosol. Phosphoglycerate kinase, encoded by c3504.
- β-D-fructose 1,6-bisphosphate + H2O -> phosphate + β-D-fructofuranose 6-phosphate in the cytosol. Fructose-1,6-bisphosphatase, encoded by (c5329) or (c4877) or (c0843).
- D-glucopyranose 6-phosphate <-> β-D-fructofuranose 6-phosphate in the cytosol. Glucose-6-phosphate isomerase, encoded by c4991.